One subsystem of Path2Models BMID000000142138, a genome-scale metabolic model of Francisella tularensis subsp. holarctica F92: 18 reactions and 12 genes.
The model assigns no subsystems; reactions are grouped by the KEGG pathway of their KEGG reaction, so a group may be only a fragment of its pathway. Arrows are two-way because the pipeline did not curate directions.

1. L-serine hydro-lyase (adding homocysteine; L-cystathionine-forming), EC 4.2.1.22
   H2O + L-cystathionine dizwitterion <=> homocysteine zwitterion + L-serine  (intracellular)
   Genes: F92_06485

2. L-Serine hydro-lyase, EC 4.3.1.17
   2-aminoacrylic acid + H2O <=> L-serine  (intracellular)
   Genes: F92_07380

3. ATP:L-aspartate 4-phosphotransferase, EC 2.7.2.4
   ATP + L-aspartate(1-) <=> 4-phosphonato-L-aspartic acid(2-) + ADP  (intracellular)
   Genes: F92_02685

4. L-Aspartate-4-semialdehyde:NADP+ oxidoreductase (phosphorylating), EC 1.2.1.11
   H(+) + 4-phosphonato-L-aspartic acid(2-) + NADPH <=> L-aspartate 4-semialdehyde + NADP(+) + phosphate  (intracellular)
   Genes: F92_02680

5. L-Homoserine:NAD+ oxidoreductase, EC 1.1.1.3
   H(+) + NADH(2-) + L-aspartate 4-semialdehyde <=> L-homoserine zwitterion + NAD(+)  (intracellular)
   Genes: F92_02685

6. L-homoserine:NADP+ oxidoreductase, EC 1.1.1.3
   H(+) + L-aspartate 4-semialdehyde + NADPH <=> L-homoserine zwitterion + NADP(+)  (intracellular)
   Genes: F92_02685

7. Methylthioadenosine methylthioribohydrolase, EC 3.2.2.16, 3.2.2.9
   adenine + 5-S-methyl-5-thio-alpha-D-ribofuranose <=> 5'-S-methyl-5'-thioadenosine + H2O  (intracellular)
   Genes: F92_02515

8. S-adenosylmethioninamine:putrescine 3-aminopropyltransferase, EC 2.5.1.16
   H(+) + spermidine(3+) + 5'-S-methyl-5'-thioadenosine <=> putrescine + S-adenosylmethioninaminium  (intracellular)
   Genes: F92_02710

9. S-adenosyl-L-methionine carboxy-lyase [(5-deoxy-5-adenosyl)(3-aminopropyl)methylsulfonium-forming], EC 4.1.1.50
   H(+) + S-adenosyl-L-methionine <=> CO(2) + S-adenosylmethioninaminium  (intracellular)
   Genes: F92_02705

10. S-adenosylmethioninamine:spermidine 3-aminopropyltransferase, EC 2.5.1.16, 2.5.1.22
   H(+) + 5'-S-methyl-5'-thioadenosine + spermine(4+) <=> spermidine(3+) + S-adenosylmethioninaminium  (intracellular)
   Genes: F92_02710

11. ATP:L-methionine S-adenosyltransferase, EC 2.5.1.6
   H2O + ATP + L-methionine zwitterion <=> diphosphate(3-) + S-adenosyl-L-methionine + phosphate  (intracellular)
   Genes: F92_09635

12. S-Adenosyl-L-methionine:DNA (cytosine-5-)-methyltransferase, EC 2.1.1.37
   H(+) + a DNA 5-methylcytosine + S-adenosyl-L-homocysteine <=> DNA-Cytosines + S-adenosyl-L-methionine  (intracellular)
   Genes: F92_10260

13. S-Adenosyl-L-homocysteine homocysteinylribohydrolase, EC 3.2.2.9
   adenine + S-(5-deoxy-D-ribos-5-yl)-L-homocysteine zwitterion <=> S-adenosyl-L-homocysteine + H2O  (intracellular)
   Genes: F92_02515

14. L-cysteate:2-oxoglutarate aminotransferase, EC 2.6.1.1
   2-oxoglutarate + L-cysteate(1-) <=> 3-sulfonatopyruvate(2-) + L-glutamate  (intracellular)
   Genes: F92_02090 or F92_04345

15. 3-sulfino-L-alanine:2-oxoglutarate aminotransferase, EC 2.6.1.-, 2.6.1.1
   2-oxoglutarate + 3-sulfino-L-alanine <=> 3-sulfinyl-pyruvate + L-glutamate  (intracellular)
   Genes: F92_02090 or F92_04345

16. L-Cysteine:2-oxoglutarate aminotransferase, EC 2.6.1.1, 2.6.1.3
   2-oxoglutarate + L-cysteine zwitterion <=> 3-mercaptopyruvate + L-glutamate  (intracellular)
   Genes: F92_02090 or F92_04345

17. L-cysteine:2-oxoglutarate aminotransferase, EC 2.6.1.1
   2-oxoglutarate + L-cysteine zwitterion <=> 3-mercaptopyruvate + glutamate(1-)  (intracellular)
   Genes: F92_02090 or F92_04345

18. 3-Sulfino-L-alanine 4-carboxy-lyase, EC 4.1.1.12
   H(+) + 3-sulfino-L-alanine <=> L-alanine zwitterion + sulfur dioxide  (intracellular)
   Genes: F92_01720

Genes: F92_06485, F92_02685, F92_02680, F92_02515, F92_02710, F92_02705, F92_09635, F92_10260, F92_07380, F92_02090, F92_04345, F92_01720

Subsystem: Cysteine and methionine metabolism